lactis_Fisetin (AndrasHartmann/OptPipe): Exchange (part 1 of 2)
Organism: Lactococcus lactis
479 reactions and 339 genes.

reaction | equation | compartment | EC | gene rule | PMID
aryl alcohol dehydrogenase | H + Nicotinamide adenine dinucleotide reduced + Phenylacetaldehyde <=> NAD+ + Phenylethyl_alcohol | cytoplasm | - | llmg_1991 | -
N acetyl D mannosamine transport via PTS | N Acetyl D mannosamine [extracellular] + Phosphoenolpyruvate [cytoplasm] => N Acetyl D mannosamine 6 phosphate [cytoplasm] + Pyruvate [cytoplasm] | several | - | - | -
2 succinyl 6 hydroxy 2 4 cyclohexadiene 1 carboxylate synthase | 2_Oxoglutarate + H + Isochorismate <=> 2 Succinyl 6 hydroxy 2 4 cyclohexadiene 1 carboxylate + CO2 + Pyruvate | cytoplasm | - | llmg_1829 | -
O succinylbenzoate CoA synthase | 2 Succinyl 6 hydroxy 2 4 cyclohexadiene 1 carboxylate => H2O + o_Succinylbenzoate | cytoplasm | 4.2.1.113 | llmg_1833 | -
o succinylbenzoate CoA ligase | ATP + Coenzyme_A + o_Succinylbenzoate => AMP + Diphosphate + O Succinylbenzoyl CoA | cytoplasm | 6.2.1.26 | llmg_1832 | -
naphthoate synthase | O Succinylbenzoyl CoA => Coenzyme_A + 1 4 Dihydroxy 2 naphthoate | cytoplasm | 4.1.3.36 | llmg_1831 | -
biomass equation LLA specific | 0.0064 Polysaccharide units Lactis specific + 0.00074 DNA composition lactis specific + 0.00015 Lipoteichoic acid n16 with 0 38 ala and 062 gal + 0.119 peptidoglycan + 0.004201 Protein for biomass lactis specific v3 + 0.00329 RNA biosynthesis lactis + 39.4 ATP + 0.000138 Cardiolipin lactis specific + 0.0002 Coenzyme_A + 9.6e-05 diglucosyl 1 2 diacylglycerol + 39.4 H2O + 1.3e-05 1 lysyl phosphatidyl glycerol lactis specific + 1.3e-05 monoglucosyl 1 2 diacylglycerol + 0.002 NAD+ + 6.1e-05 Phospatidylglycerol Lactis specific + 1e-05 5 6 7 8 Tetrahydrofolate + 1e-05 Thiamine_diphosphate + 0.0002 Undecaprenyl_diphosphate => 39.4 ADP + 39.4 H + 39.4 Phosphate | cytoplasm | - | - | -
biomass equation LLA specific | 0.0064 Polysaccharide units Lactis specific + 0.00074 DNA composition lactis specific + 0.00015 Lipoteichoic acid n16 with 0 38 ala and 062 gal + 0.119 peptidoglycan + 0.004201 Protein for biomass lactis specific v3 + 0.00329 RNA biosynthesis lactis + 0.000138 Cardiolipin lactis specific + 0.0002 Coenzyme_A + 9.6e-05 diglucosyl 1 2 diacylglycerol + H2O + 1.3e-05 1 lysyl phosphatidyl glycerol lactis specific + 1.3e-05 monoglucosyl 1 2 diacylglycerol + 0.002 NAD+ + 6.1e-05 Phospatidylglycerol Lactis specific + 1e-05 5 6 7 8 Tetrahydrofolate + 1e-05 Thiamine_diphosphate + 0.0002 Undecaprenyl_diphosphate => | cytoplasm | - | - | - Closed in the default model.
acetyl CoA C acetyltransferase | 2 Acetyl_CoA <=> Acetoacetyl_CoA + Coenzyme_A | cytoplasm | 2.3.1.9 | llmg_0930 | -
Hydroxymethylglutaryl CoA synthase | Coenzyme_A + H + Hydroxymethylglutaryl_CoA <=> Acetoacetyl_CoA + Acetyl_CoA + H2O | cytoplasm | 2.3.3.10 | llmg_0929 | -
acetaldehyde dehydrogenase acetylating | Acetaldehyde + Coenzyme_A + NAD+ <=> Acetyl_CoA + H + Nicotinamide adenine dinucleotide reduced | cytoplasm | 1.2.1.10 | llmg_2432 | -
acetyl CoA carboxylase | Acetyl_CoA + ATP + Bicarbonate => ADP + H + Malonyl_CoA + Phosphate | cytoplasm | 6.4.1.2 | llmg_1777 and llmg_1782 and llmg_1779 and llmg_1778 and (llmg_1963 or llmg_2162) | -
Malonyl CoAacyl carrier protein S malonyltransferase | Acyl carrier Protein + Malonyl_CoA => Coenzyme_A + Malonyl acyl carrier protein | cytoplasm | - | llmg_1785 | -
Acetyl CoA ACP transacylase | acyl carrier protein + Acetyl_CoA <=> Acetyl_ACP + Coenzyme_A | cytoplasm | 2.3.1.-, 2.3.1.179, 2.3.1.180 | llmg_1787 | -
acyl carrier protein synthase | apoprotein acyl carrier protein + Coenzyme_A => Acyl carrier Protein + H + Adenosine 3 5 bisphosphate | cytoplasm | - | llmg_1786 and llmg_1705 | -
apolipoprotein N acyl transferase | Acetyl_CoA + H2O + 2 3 4 5 Tetrahydrodipicolinate <=> N Acetyl L 2 amino 6 oxopimelate + Coenzyme_A | cytoplasm | - | llmg_0291 | -
Acetyl CoAL homoserine O acetyltransferase | Acetyl_CoA + L_Homoserine <=> O Acetyl L homoserine + Coenzyme_A | cytoplasm | - | llmg_2182 | -
pyruvate synthase | Coenzyme_A + ferrodoxin oxidized form 42 + Pyruvate <=> Acetyl_CoA + CO2 + ferrodoxin reduced form 42 + H | cytoplasm | - | llmg_0447 | -
citrate synthase | Acetyl_CoA + H2O + Oxaloacetate => Citrate + Coenzyme_A + H | cytoplasm | 2.3.3.1, 2.3.3.16, 2.3.3.3 | llmg_0635 | -
aconitase | Citrate <=> Isocitrate | cytoplasm | 4.2.1.3 | llmg_0636 | - Closed in the default model.
isocitrate dehydrogenase NADP | Isocitrate + NADP+ <=> 2_Oxoglutarate + CO2 + Nicotinamide adenine dinucleotide phosphate reduced | cytoplasm | - | llmg_0637 | - Closed in the default model.
acetylornithine transaminase | N2 Acetyl L ornithine + 2_Oxoglutarate <=> N Acetyl L glutamate 5 semialdehyde + L_Glutamate | cytoplasm | 2.6.1.11 | llmg_1756 | -
N acetyl g glutamyl phosphate reductase | N Acetyl L glutamate 5 semialdehyde + NADP+ + Phosphate <=> N Acetyl L glutamyl 5 phosphate + H + Nicotinamide adenine dinucleotide phosphate reduced | cytoplasm | 1.2.1.38 | llmg_1758 | -
aromatic amino acid transaminase Trp aKG | 2_Oxoglutarate + L_Tryptophan <=> L_Glutamate + Indolepyruvate | cytoplasm | - | llmg_0066 | -
glutamine synthetase | ATP + L_Glutamate + Ammonium => ADP + L_Glutamine + H + Phosphate | cytoplasm | 6.3.1.2 | llmg_2484 | -
asparagine synthase glutamine hydrolysing | L_Aspartate + ATP + L_Glutamine + H2O => AMP + L_Asparagine + L_Glutamate + H + Diphosphate | cytoplasm | 6.3.5.4 | llmg_0372 or llmg_2506 | -
L asparaginase | L_Asparagine + H2O => L_Aspartate + Ammonium | cytoplasm | 3.5.1.1, 3.5.1.38, 3.5.5.4 | llmg_1823 | -
adenylosuccinate synthetase | L_Aspartate + GTP + IMP => N6 1 2 Dicarboxyethyl AMP + GDP + 2 H + Phosphate | cytoplasm | 6.3.4.4 | llmg_2201 | -
adenylosuccinate lyase | N6 1 2 Dicarboxyethyl AMP => AMP + Fumarate | cytoplasm | - | llmg_0783 | -
argininosuccinate lyase | N omega L Arginino succinate <=> L_Arginine + Fumarate | cytoplasm | 4.3.2.1 | llmg_0139 | -
arginine deiminase | L_Arginine + H2O => L_Citrulline + H + Ammonia | cytoplasm | 3.5.3.6 | llmg_2313 | -
argininosuccinate synthase | L_Aspartate + ATP + L_Citrulline => AMP + N omega L Arginino succinate + H + Diphosphate | cytoplasm | 6.3.4.5 | llmg_0138 | -
Arginineornithine antiporter | L_Arginine [extracellular] + L_Ornithine [cytoplasm] <=> L_Arginine [cytoplasm] + L_Ornithine [extracellular] | several | - | llmg_2307 or llmg_2311 | -
fumarate reductase NADH | Fumarate + H + Nicotinamide adenine dinucleotide reduced <=> NAD+ + Succinate | cytoplasm | - | llmg_1441 | -
succinate dehydrogenase | FAD + Succinate <=> FADH2 + Fumarate | cytoplasm | 1.3.5.1 | llmg_0387 | -
aspartate carbamoyltransferase | L_Aspartate + Carbamoyl_phosphate => N Carbamoyl L aspartate + H + Phosphate | cytoplasm | 2.1.3.2 | llmg_0893 | -
dihydroorotase | S Dihydroorotate + H2O <=> N Carbamoyl L aspartate + H | cytoplasm | 3.5.2.3 | llmg_1508 | -
aspartate kinase | L_Aspartate + ATP <=> 4 Phospho L aspartate + ADP | cytoplasm | 2.7.2.4 | llmg_1820 | -
aspartate semialdehyde dehydrogenase | L Aspartate 4 semialdehyde + NADP+ + Phosphate <=> 4 Phospho L aspartate + H + Nicotinamide adenine dinucleotide phosphate reduced | cytoplasm | 1.2.1.11 | llmg_0871 | -
aspartase racemase | D_Aspartate <=> L_Aspartate | cytoplasm | 5.1.1.13 | llmg_2504 | -
phosphoribosylaminoimidazolesuccinocarboxamide synthase | 5 amino 1 5 phospho D ribosyl imidazole 4 carboxylate + L_Aspartate + ATP <=> S 2 5 Amino 1 5 phospho D ribosyl imidazole 4 carboxamidosuccinate + ADP + H + Phosphate | cytoplasm | - | llmg_0973 | -
adenylosuccinate lyase | S 2 5 Amino 1 5 phospho D ribosyl imidazole 4 carboxamidosuccinate => 5 Amino 1 5 Phospho D ribosyl imidazole 4 carboxamide + Fumarate | cytoplasm | - | llmg_0783 | -
Asparaginyl tRNA synthetase | L_Asparagine + ATP + tRNA Asn => AMP + L Asparaginyl tRNA Asn + H + Diphosphate | cytoplasm | 6.1.1.22 | llmg_2017 | -
protein synthesis LLA for lactis v1 | 0.086 L Alanyl tRNA Ala + 0.041 L Arginyl tRNA Arg + 0.059 L Asparaginyl tRNA Asn + 0.031 L Aspartyl tRNA Asp + 0.306 ATP + 0.034 L Cysteinyl tRNA Cys + 0.064 L Glutaminyl tRNA Gln + 0.036 L Glutamyl tRNA Glu + 0.092 Glycyl tRNA Gly + 2 GTP + 2.306 H2O + 0.015 L Histidyl tRNA His + 0.061 L Isoleucyl tRNA Ile + 0.087 L Leucyl tRNA Leu + 0.072 L Lysine tRNA Lys + 0.025 L Methionyl tRNA Met + 0.038 L Phenylalanyl tRNA Phe + 0.035 L Prolyl tRNA Pro + 0.051 L Seryl tRNA Ser + 0.056 L Threonyl tRNA Thr + 0.017 L Tryptophanyl tRNA Trp + 0.027 L Tyrosyl tRNA Tyr + 0.072 L Valyl tRNA Val => 0.001 Protein for biomass Lactis specific v1 + 0.306 ADP + 2 GDP + 2.306 H + 2.306 Phosphate + 0.086 tRNA Ala + 0.041 tRNA Arg + 0.059 tRNA Asn + 0.031 tRNA Asp + 0.034 tRNA Cys + 0.064 tRNA Gln + 0.036 tRNA Glu + 0.092 tRNA Gly + 0.015 tRNA His + 0.061 tRNA Ile + 0.087 tRNA Leu + 0.072 tRNA Lys + 0.025 tRNA Met + 0.038 tRNA Phe + 0.035 tRNA Pro + 0.051 tRNA Ser + 0.056 tRNA Thr + 0.017 tRNA Trp + 0.027 tRNA Tyr + 0.072 tRNA Val | cytoplasm | - | - | - Closed in the default model.
Alanyl tRNA synthetase | L_Alanine + ATP + tRNA Ala => L Alanyl tRNA Ala + AMP + H + Diphosphate | cytoplasm | 6.1.1.7 | llmg_1906 | -
protein synthesis LLA for lactis v2 | 0.087 L Alanyl tRNA Ala + 0.042 L Arginyl tRNA Arg + 0.047 L Asparaginyl tRNA Asn + 0.047 L Aspartyl tRNA Asp + 0.306 ATP + 0.049 L Cysteinyl tRNA Cys + 0.055 L Glutaminyl tRNA Gln + 0.055 L Glutamyl tRNA Glu + 0.01 Glycyl tRNA Gly + 2 GTP + 2.306 H2O + 0.018 L Histidyl tRNA His + 0.058 L Isoleucyl tRNA Ile + 0.088 L Leucyl tRNA Leu + 0.056 L Lysine tRNA Lys + 0.02 L Methionyl tRNA Met + 0.04 L Phenylalanyl tRNA Phe + 0.043 L Prolyl tRNA Pro + 0.059 L Seryl tRNA Ser + 0.066 L Threonyl tRNA Thr + 0.008 L Tryptophanyl tRNA Trp + 0.03 L Tyrosyl tRNA Tyr + 0.073 L Valyl tRNA Val => 0.001 Protein for biomass Lactis specific v1 + 0.306 ADP + 2 GDP + 2.306 H + 2.306 Phosphate + 0.087 tRNA Ala + 0.042 tRNA Arg + 0.047 tRNA Asn + 0.047 tRNA Asp + 0.049 tRNA Cys + 0.055 tRNA Gln + 0.055 tRNA Glu + 0.01 tRNA Gly + 0.018 tRNA His + 0.058 tRNA Ile + 0.088 tRNA Leu + 0.056 tRNA Lys + 0.02 tRNA Met + 0.04 tRNA Phe + 0.043 tRNA Pro + 0.059 tRNA Ser + 0.066 tRNA Thr + 0.008 tRNA Trp + 0.03 tRNA Tyr + 0.073 tRNA Val | cytoplasm | - | - | - Closed in the default model.
Cysteinyl tRNA synthetase | ATP + L_Cysteine + tRNA Cys => AMP + L Cysteinyl tRNA Cys + H + Diphosphate | cytoplasm | 6.1.1.15, 6.1.1.16 | llmg_2040 | -
protein synthesis LLA for lactis v3 | 0.087 L Alanyl tRNA Ala + 0.042 L Arginyl tRNA Arg + 0.047 L Asparaginyl tRNA Asn + 0.047 L Aspartyl tRNA Asp + 0.306 ATP + 0.049 L Cysteinyl tRNA Cys + 0.055 L Glutaminyl tRNA Gln + 0.055 L Glutamyl tRNA Glu + 0.059 Glycyl tRNA Gly + 2 GTP + 2.307 H2O + 0.018 L Histidyl tRNA His + 0.058 L Isoleucyl tRNA Ile + 0.088 L Leucyl tRNA Leu + 0.056 L Lysine tRNA Lys + 0.02 L Methionyl tRNA Met + 0.04 L Phenylalanyl tRNA Phe + 0.043 L Prolyl tRNA Pro + 0.059 L Seryl tRNA Ser + 0.066 L Threonyl tRNA Thr + 0.008 L Tryptophanyl tRNA Trp + 0.03 L Tyrosyl tRNA Tyr + 0.073 L Valyl tRNA Val => 0.001 Protein for biomass lactis specific v3 + 0.306 ADP + 2 GDP + 2.306 H + 2.306 Phosphate + 0.087 tRNA Ala + 0.042 tRNA Arg + 0.047 tRNA Asn + 0.047 tRNA Asp + 0.049 tRNA Cys + 0.055 tRNA Gln + 0.055 tRNA Glu + 0.059 tRNA Gly + 0.018 tRNA His + 0.058 tRNA Ile + 0.088 tRNA Leu + 0.056 tRNA Lys + 0.02 tRNA Met + 0.04 tRNA Phe + 0.043 tRNA Pro + 0.059 tRNA Ser + 0.066 tRNA Thr + 0.008 tRNA Trp + 0.03 tRNA Tyr + 0.073 tRNA Val | cytoplasm | - | - | -
Glutamyl tRNAgln synthetase | ATP + L_Glutamate + tRNA Gln => AMP + glutamine tRNA charged with glutamate + H + Diphosphate | cytoplasm | - | llmg_2332 | -
Glutaminyl tRNA synthetase | ATP + glutamine tRNA charged with glutamate + Ammonium => AMP + L Glutaminyl tRNA Gln + H + Diphosphate | cytoplasm | - | llmg_0175 and llmg_0176 and llmg_0174 | -
Glutamyl tRNA synthetase | ATP + L_Glutamate + tRNA Glu => AMP + L Glutamyl tRNA Glu + H + Diphosphate | cytoplasm | 6.1.1, 6.1.1.17, 6.1.1.24 | llmg_2332 | -
Glycyl tRNA synthetase | ATP + Glycine + tRNA Gly => AMP + Glycyl tRNA Gly + H + Diphosphate | cytoplasm | 6.1.1.14 | llmg_1477 and llmg_1478 | -
Histidyl tRNA synthetase | ATP + L_Histidine + tRNA His => AMP + H + L Histidyl tRNA His + Diphosphate | cytoplasm | 6.1.1.21 | llmg_2217 or llmg_1297 | -
Isoleucyl tRNA synthetase | ATP + L_Isoleucine + tRNA Ile => AMP + H + L Isoleucyl tRNA Ile + Diphosphate | cytoplasm | 6.1.1.5 | llmg_2053 | -
Lysyl tRNA synthetase | ATP + L_Lysine + tRNA Lys => AMP + H + L Lysine tRNA Lys + Diphosphate | cytoplasm | 6.1.1.6 | llmg_0389 | -
lysylphosphatidyl glycerol synthetase | L Lysine tRNA Lys + 0.01 Phospatidylglycerol Lactis specific => 0.01 1 lysyl phosphatidyl glycerol lactis specific + tRNA Lys | cytoplasm | - | - | -
Methionyl tRNA synthetase | ATP + L_Methionine + tRNA Met => AMP + H + L Methionyl tRNA Met + Diphosphate | cytoplasm | 6.1.1.10 | llmg_1764 | -
Phenylalanyl tRNA synthetase | ATP + L_Phenylalanine + tRNA Phe => AMP + H + L Phenylalanyl tRNA Phe + Diphosphate | cytoplasm | 6.1.1.20 | llmg_2195 and llmg_2196 | -
Prolyl tRNA synthetase | ATP + L_Proline + tRNA Pro => AMP + H + Diphosphate + L Prolyl tRNA Pro | cytoplasm | 6.1.1.15 | llmg_2412 | -
Seryl tRNA synthetase | ATP + L_Serine + tRNA Ser => AMP + H + Diphosphate + L Seryl tRNA Ser | cytoplasm | 6.1.1.11 | llmg_0722 | -
glutamate racemase | D_Glutamate <=> L_Glutamate | cytoplasm | 5.1.1.3 | llmg_1187 | -
histidinol phosphate transaminase | L_Glutamate + 3 Imidazol 4 yl 2 oxopropyl phosphate => 2_Oxoglutarate + H + L Histidinol phosphate | cytoplasm | 2.6.1.9 | llmg_1298 | -
glutamate synthase NADPH | 2_Oxoglutarate + L_Glutamine + H + Nicotinamide adenine dinucleotide phosphate reduced => 2 L_Glutamate + NADP+ | cytoplasm | 1.4.1.13 | llmg_1183 and llmg_1184 | -
O Phospho 4 hydroxy L threonine2 oxoglutarate aminotransferase | L_Glutamate + 2 Oxo 3 hydroxy 4 phosphobutanoate <=> 2_Oxoglutarate + O Phospho 4 hydroxy L threonine | cytoplasm | 2.6.1.52 | llmg_0565 | -
phenylalanine transaminase | 2_Oxoglutarate + L_Phenylalanine <=> L_Glutamate + Phenylpyruvate | cytoplasm | 2.6.1.1, 2.6.1.5, 2.6.1.57 | llmg_1298 | -
ornithine transacetylase | N2 Acetyl L ornithine + L_Glutamate <=> N Acetyl L glutamate + L_Ornithine | cytoplasm | 2.3.1.35 | llmg_1757 | -
acetylglutamate kinase | N Acetyl L glutamate + ATP => N Acetyl L glutamyl 5 phosphate + ADP | cytoplasm | 2.7.2.8 | llmg_1755 | -
N5 carboxyethyl ornithine synthase | H + Nicotinamide adenine dinucleotide phosphate reduced + L_Ornithine + Pyruvate <=> N5 L 1 carboxyethyl L ornithine + H2O + NADP+ | cytoplasm | - | llmg_1237 | -
ornithine cyclodeaminase | L_Ornithine => H + Ammonia + L_Proline | cytoplasm | 4.3.1.12 | llmg_1149 | -
aromatic amino acid aminotransferase phenylalanine | 4 Methyl 2 oxopentanoate + L_Phenylalanine <=> L_Leucine + Phenylpyruvate | cytoplasm | - | llmg_0066 | -
aromatic amino acid aminotransferase tryptophan | 4 Methyl 2 oxopentanoate + L_Tryptophan <=> Indolepyruvate + L_Leucine | cytoplasm | - | llmg_0066 | -
aromatic amino acid aminotransferase phenylalanine | Indolepyruvate + L_Phenylalanine <=> Phenylpyruvate + L_Tryptophan | cytoplasm | - | llmg_0066 | -
aromatic amino acid aminotransferase phenylalanine | S 3 Methyl 2 oxopentanoate + L_Phenylalanine <=> L_Isoleucine + Phenylpyruvate | cytoplasm | - | llmg_0066 | -
aromatic amino acid aminotransferase tryptophan | S 3 Methyl 2 oxopentanoate + L_Tryptophan <=> L_Isoleucine + Indolepyruvate | cytoplasm | - | llmg_0066 | -
aromatic amino acid aminotransferase tyrosine | S 3 Methyl 2 oxopentanoate + L_Tyrosine <=> 3 4 Hydroxyphenyl pyruvate + L_Isoleucine | cytoplasm | - | llmg_0066 | -
aromatic amino acid aminotransferase tyrosine | 4 Methyl 2 oxopentanoate + L_Tyrosine <=> 3 4 Hydroxyphenyl pyruvate + L_Leucine | cytoplasm | - | llmg_0066 | -
aromatic amino acid aminotransferase tyrosine | Phenylpyruvate + L_Tyrosine <=> 3 4 Hydroxyphenyl pyruvate + L_Phenylalanine | cytoplasm | - | llmg_0066 | -
aromatic amino acid aminotransferase tyrosine | Indolepyruvate + L_Tyrosine <=> 3 4 Hydroxyphenyl pyruvate + L_Tryptophan | cytoplasm | - | llmg_0066 | -
histidinol phosphatase | H2O + L Histidinol phosphate => L_Histidinol + Phosphate | cytoplasm | 3.1.3.15 | llmg_1288 | -
histidinol dehydrogenase | H2O + L_Histidinol + 2 NAD+ => 3 H + L_Histidine + 2 Nicotinamide adenine dinucleotide reduced | cytoplasm | 1.1.1.23 | llmg_1295 | -
carbamoyl phosphate synthase glutamine hydrolysing | 2 ATP + L_Glutamine + H2O + Bicarbonate => 2 ADP + Carbamoyl_phosphate + L_Glutamate + 2 H + Phosphate | cytoplasm | 6.3.5.5 | llmg_0894 and llmg_1089 | -
CTP synthase glutamine | ATP + L_Glutamine + H2O + UTP => ADP + CTP + L_Glutamate + 2 H + Phosphate | cytoplasm | 6.3.4.2 | llmg_0467 | -
CDP Diacylglycerol synthetase Lactis specific | CTP + H + 0.01 phosphatidic acid Lactis specific <=> 0.01 CDPdiacylglycerol lactis specific + Diphosphate | cytoplasm | - | llmg_2414 | -
Phosphatidylglycerol synthase lactis specific | 0.01 CDPdiacylglycerol lactis specific + sn Glycerol 3 phosphate <=> CMP + H + 0.01 Phosphatidylglycerophosphate lactis specific | cytoplasm | - | llmg_2224 | -
Phosphatidylglycerol phosphate phosphatase Lactis specific | H2O + 0.01 Phosphatidylglycerophosphate lactis specific => 0.01 Phospatidylglycerol Lactis specific + Phosphate | cytoplasm | - | - | -
Cardiolipin Synthase lactis specific | 0.02 Phospatidylglycerol Lactis specific <=> 0.01 Cardiolipin lactis specific + Glycerol | cytoplasm | - | llmg_1558 | -
alcohol dehydrogenase glycerol | D_Glyceraldehyde + H + Nicotinamide adenine dinucleotide reduced <=> Glycerol + NAD+ | cytoplasm | 1.1.1.21, 1.1.1.72 | llmg_0955 | -
glycerol kinase | ATP + Glycerol => ADP + sn Glycerol 3 phosphate + H | cytoplasm | 2.7.1.30 | llmg_1050 or llmg_1099 | -
glycerol 3 phosphate cytidylyltransferase | CTP + sn Glycerol 3 phosphate + H => CDPglycerol + Diphosphate | cytoplasm | 2.7.7.39 | llmg_1606 | -
CDP glycerol glycerophosphotransferase | CDPglycerol + Undecaprenyl diphospho N acetylglucosamine N acetylmannosamine => CMP + H + Undecaprenyl diphospho N acetylglucosamine N acetylmannosamine glycerolphosphate | cytoplasm | - | llmg_1604 | -
CDP ribitol phosphoribitoltransferase 25 units with ribitol P | 25 CDPribitol + Undecaprenyl diphospho N acetylglucosamine N acetylmannosamine glycerolphosphate => 25 CMP + 25 H + undecaprenyl teichoic acid with ribitol | cytoplasm | - | llmg_1603 and (llmg_1622 and llmg_1623) | -
glycerol 3 phosphate dehydrogenase NAD | sn Glycerol 3 phosphate + NAD+ <=> Dihydroxyacetone_phosphate + H + Nicotinamide adenine dinucleotide reduced | cytoplasm | 1.1.1.8, 1.1.1.94 | llmg_1114 | -
alkaline phosphatase | Dihydroxyacetone_phosphate + H2O => Dihydroxyacetone + Phosphate | cytoplasm | 3.1.3, 3.1.3.1, 3.1.3.2 | llmg_1854 | -
glycerol 3 phosphate dehydrogenase NADP | sn Glycerol 3 phosphate + NADP+ <=> Dihydroxyacetone_phosphate + H + Nicotinamide adenine dinucleotide phosphate reduced | cytoplasm | 1.1.1.94 | llmg_1114 | -
glycerol 3 phosphate dehydrogenase FAD | FAD + sn Glycerol 3 phosphate <=> Dihydroxyacetone_phosphate + FADH2 | cytoplasm | - | llmg_1098 | -
glycerol 3 phosphate dehydrogenase menaquinone 7 | sn Glycerol 3 phosphate + Menaquinone_7 => Dihydroxyacetone_phosphate + Menaquinol_7 | cytoplasm | - | llmg_1098 | - Closed in the default model.
menaquinol oxidase 71 protons | 2 H [cytoplasm] + Menaquinol_7 [cytoplasm] + 0.5 O2 [cytoplasm] => H2O [cytoplasm] + 2 H [extracellular] + Menaquinone_7 [cytoplasm] | several | - | (llmg_1863 and llmg_1864) and llmg_1862 and llmg_1861 | - Closed in the default model.
NADH dehydrogenase Menaquinone 7 no proton | H + Menaquinone_7 + Nicotinamide adenine dinucleotide reduced => Menaquinol_7 + NAD+ | cytoplasm | - | llmg_1735 or llmg_1734 | - Closed in the default model.
glycerol 3 phosphate acyltransferase Lactis specific | 0.03 cis Hexadec 2 enoyl acyl carrier protein + 0.44 cis Octadec 2 enoyl acyl carrier protein + 0.005 cis Tetradec 2 enoyl acyl carrier protein + 0.13 cyclopropanoyl octadecanoyl acyl carrier protein + sn Glycerol 3 phosphate + 0.295 Hexadecanoyl acyl carrier protein + 0.01 Octadecanoyl acyl carrier protein + 0.09 Tetradecanoyl acyl carrier protein => Acyl carrier Protein + 0.01 1 Acyl sn glycerol 3 phosphate lactis specific | cytoplasm | - | - | -
1 Acyl glycerol 3 phosphate acyltransferase lactis specific specific | 0.03 cis Hexadec 2 enoyl acyl carrier protein + 0.44 cis Octadec 2 enoyl acyl carrier protein + 0.005 cis Tetradec 2 enoyl acyl carrier protein + 0.01 1 Acyl sn glycerol 3 phosphate lactis specific + 0.13 cyclopropanoyl octadecanoyl acyl carrier protein + 0.295 Hexadecanoyl acyl carrier protein + 0.01 Octadecanoyl acyl carrier protein + 0.09 Tetradecanoyl acyl carrier protein => Acyl carrier Protein + 0.01 phosphatidic acid Lactis specific | cytoplasm | - | llmg_0119 | -
phosphatidic acid phosphatase | H2O + 0.01 phosphatidic acid Lactis specific => 0.01 1 2 diacylglycerol lactis specific + Phosphate | cytoplasm | - | - | -
1 2 diacylglycerol 3 glucosyltransferase Lactis specific | 0.01 1 2 diacylglycerol lactis specific + 2 UDPglucose => 0.01 diglucosyl 1 2 diacylglycerol + 2 H + 2 UDP | cytoplasm | - | llmg_2420 and llmg_2421 | -
Lipoteichoic acid synthase LPL specific | 0.01 diglucosyl 1 2 diacylglycerol + 0.16 Phospatidylglycerol Lactis specific => 0.16 1 2 diacylglycerol lactis specific + 0.01 Lipoteichoic acid n16 Lactis specific | cytoplasm | - | - | -
Diacylglycerol kinase Lactis specific | 0.01 1 2 diacylglycerol lactis specific + ATP => ADP + H + 0.01 phosphatidic acid Lactis specific | cytoplasm | - | llmg_1486 | -
UDP glucosyltransferase monoacylglycerol | 0.01 1 2 diacylglycerol lactis specific + UDPglucose => H + 0.01 monoglucosyl 1 2 diacylglycerol + UDP | cytoplasm | - | llmg_0913 | -
UDP glucosyltransferase diacylglycerol | 0.01 monoglucosyl 1 2 diacylglycerol + UDPglucose => 0.01 diglucosyl 1 2 diacylglycerol + H + UDP | cytoplasm | - | llmg_0913 | -
D Alanine lipoteichoic acid ligase | 0.01 Lipoteichoic acid n16 Lactis specific + 6 D_Alanine + 6 ATP => 0.01 Lipoteichoic acid n16 with 038 ala substitutions + 6 ADP + 6 Phosphate | cytoplasm | - | llmg_1219 and llmg_1220 and llmg_1221 and llmg_1222 | -
Galactose lipoteichoic acid ligase | 0.01 Lipoteichoic acid n16 with 038 ala substitutions + 9.8 UDPgalactose => 0.01 Lipoteichoic acid n16 with 0 38 ala and 062 gal + 9.8 H + 9.8 UDP | cytoplasm | - | - | -
phosphopantothenate cysteine ligase | D 4 Phosphopantothenate + CTP + L_Cysteine => N R 4 Phosphopantothenoyl L cysteine + CDP + H + Phosphate | cytoplasm | 6.3.2.5 | llmg_0543 | -
phosphopantothenoylcysteine decarboxylase | N R 4 Phosphopantothenoyl L cysteine + H => CO2 + Pantetheine 4 phosphate | cytoplasm | 4.1.1.36 | llmg_0543 | -
cytidylate kinase CMP | ATP + CMP <=> ADP + CDP | cytoplasm | 2.7.4.14, 2.7.4.25 | llmg_0732 | -
RNA synthesis lactis specific | 0.66 ATP + 0.2 CTP + 0.32 GTP + 0.4 H2O + 0.22 UTP => 0.01 RNA biosynthesis lactis + 0.4 ADP + 0.4 H + 0.4 Phosphate + Diphosphate | cytoplasm | - | - | -
glutamine fructose 6 phosphate transaminase | D Fructose 6 phosphate + L_Glutamine => D Glucosamine 6 phosphate + L_Glutamate | cytoplasm | 2.6.1.16 | llmg_1516 | -
glucosamine 6 phosphate deaminase | D Glucosamine 6 phosphate + H2O => D Fructose 6 phosphate + Ammonium | cytoplasm | 3.5.99.6 | llmg_0928 | -
mannose 6 phosphate isomerase | D Mannose 6 phosphate <=> D Fructose 6 phosphate | cytoplasm | 5.3.1.8 | llmg_1789 | -
transketolase | D Erythrose 4 phosphate + D Xylulose 5 phosphate <=> D Fructose 6 phosphate + Glyceraldehyde 3 phosphate | cytoplasm | 2.2.1.1 | llmg_0868 | -
transketolase | alpha D Ribose 5 phosphate + D Xylulose 5 phosphate <=> Glyceraldehyde 3 phosphate + Sedoheptulose 7 phosphate | cytoplasm | 2.2.1.1 | llmg_0868 | -
sedoheptulose 7 phosphate isomerase | Sedoheptulose 7 phosphate <=> D Glycero D manno heptose 7 phosphate | cytoplasm | 5.3.1.28 | llmg_2346 | -
phosphoglucosamine mutase | D Glucosamine 1 phosphate <=> D Glucosamine 6 phosphate | cytoplasm | 5.4.2.10 | llmg_0451 | -
glutamine phosphoribosyldiphosphate amidotransferase | L_Glutamine + H2O + 5 Phospho alpha D ribose 1 diphosphate => L_Glutamate + Diphosphate + 5 Phospho beta D ribosylamine | cytoplasm | 2.4.2.14 | llmg_0977 | -
phosphoribosylglycinamide synthetase | ATP + Glycine + 5 Phospho beta D ribosylamine => ADP + N1 5 Phospho D ribosyl glycinamide + H + Phosphate | cytoplasm | - | llmg_0997 | -
GMP synthase glutamine hydrolysing | ATP + L_Glutamine + H2O + Xanthosine 5 phosphate => AMP + L_Glutamate + GMP + 2 H + Diphosphate | cytoplasm | 6.3.5.2 | llmg_1008 | -
guanylate kinase GMPATP | ATP + GMP <=> ADP + GDP | cytoplasm | 2.7.4.8 | llmg_2155 | -
guanylate kinase GMPdATP | dATP + GMP <=> dADP + GDP | cytoplasm | 2.7.4.8 | llmg_2155 | -
deoxyadenylate kinase | ATP + dAMP <=> ADP + dADP | cytoplasm | 2.7.4.11, 2.7.4.13, 2.7.4.3 | llmg_2359 | -
GMP reductase | GMP + 2 H + Nicotinamide adenine dinucleotide phosphate reduced => IMP + NADP+ + Ammonium | cytoplasm | 1.7.1.7 | llmg_1412 | -
IMP cyclohydrolase | H2O + IMP <=> 5 Formamido 1 5 phospho D ribosyl imidazole 4 carboxamide | cytoplasm | 2.1.2.3, 3.5.4.10 | llmg_0994 | -
IMP dehydrogenase | H2O + IMP + NAD+ => H + Nicotinamide adenine dinucleotide reduced + Xanthosine 5 phosphate | cytoplasm | 1.1.1.205 | llmg_0230 | -
Imidazole glycerol 3 phosphate synthase | L_Glutamine + 5 5 phospho 1 deoxyribulos 1 ylamino methylideneamino 1 5 phosphoribosyl imidazole 4 carboxamide => 5 Amino 1 5 Phospho D ribosyl imidazole 4 carboxamide + D erythro 1 Imidazol 4 yl glycerol 3 phosphate + L_Glutamate + 2 H | cytoplasm | 2.4.2.-, 4.1.3.-, 4.3.2. | llmg_1290 and llmg_1292 | -
phosphoribosylformylglycinamidine synthase | ATP + N2 Formyl N1 5 phospho D ribosyl glycinamide + L_Glutamine + H2O => ADP + 2 Formamido N1 5 phospho D ribosyl acetamidine + L_Glutamate + 2 H + Phosphate | cytoplasm | 6.3.5.3 | llmg_0974 and llmg_0975 and llmg_0976 | -
phosphoribosylaminoimidazole synthetase | ATP + 2 Formamido N1 5 phospho D ribosyl acetamidine => ADP + 5 amino 1 5 phospho D ribosyl imidazole + H + Phosphate | cytoplasm | 6.3.3.1 | llmg_0987 | -
4 amino 5 hydroxymethyl 2 methylpyrimidine synthetase | 5 amino 1 5 phospho D ribosyl imidazole + H2O => 4 Amino 5 hydroxymethyl 2 methylpyrimidine + Glycolaldehyde + 0.5 O2 + Phosphate | cytoplasm | - | llmg_1450 or llmg_0388 | -
phosphoribosylaminoimidazole carboxylase | 5 amino 1 5 phospho D ribosyl imidazole + CO2 => 5 amino 1 5 phospho D ribosyl imidazole 4 carboxylate + H | cytoplasm | - | llmg_0999 and llmg_1000 | -
citrate transport out via proton antiport | Citrate [cytoplasm] + H [extracellular] => Citrate [extracellular] + H [cytoplasm] | several | - | - | - Closed in the default model.
glucosamine 1 phosphate N acetyltransferase | Acetyl_CoA + D Glucosamine 1 phosphate => N Acetyl D glucosamine 1 phosphate + Coenzyme_A + H | cytoplasm | 2.3.1.157, 2.3.1.4 | llmg_2076 | -
UDP N acetylglucosamine diphosphorylase | N Acetyl D glucosamine 1 phosphate + H + UTP => Diphosphate + UDP N acetyl D glucosamine | cytoplasm | 2.7.7.23 | llmg_2076 | -
UDP N acetylglucosamineundecaprenylphosphate N acetylglucosamine 1 phosphate transferase | UDP N acetyl D glucosamine + Undecaprenyl_phosphate => UMP + Undecaprenyl diphospho N acetyl glucosamine | cytoplasm | - | llmg_1976 | -
CPS synthase complex LLA specific | dTDP 6 deoxy L mannose + 4 H2O + 2 UDPglucose + UDPgalactose <=> Polysaccharide units Lactis specific + dTDP + 5 H + 2 UDP + UMP | cytoplasm | - | - | -
dTMP kinase | ATP + dTMP <=> ADP + dTDP | cytoplasm | 2.7.4.12, 2.7.4.13, 2.7.4.9 | llmg_0415 | -
uridylate kinase UMP | ATP + UMP => ADP + UDP | cytoplasm | - | llmg_2285 | -
UDP N acetylglucosamine 1 carboxyvinyltransferase | Phosphoenolpyruvate + UDP N acetyl D glucosamine => Phosphate + UDP N acetyl 3 O 1 carboxyvinyl D glucosamine | cytoplasm | 2.5.1.7 | llmg_0517 or llmg_0326 | -
UDP N acetylenolpyruvoylglucosamine reductase | H + Nicotinamide adenine dinucleotide phosphate reduced + UDP N acetyl 3 O 1 carboxyvinyl D glucosamine => NADP+ + UDP N acetylmuramate | cytoplasm | 1.3.1.98 | llmg_1329 | -
UDP N acetylmuramoyl L alanine synthetase | L_Alanine + ATP + UDP N acetylmuramate => ADP + H + Phosphate + UDP N acetylmuramoyl L alanine | cytoplasm | 6.3.2.8 | llmg_2316 | -
UDP N acetylmuramoyl L alanyl D glutamate synthetase | ATP + D_Glutamate + UDP N acetylmuramoyl L alanine => ADP + H + Phosphate + UDP N acetylmuramoyl L alanyl D glutamate | cytoplasm | 6.3.2.9 | llmg_0912 | -
UDP N acetylmuramoyl L alanyl D glutamyl meso 2 6 diaminopimelate synthetase | meso 2 6 Diaminoheptanedioate + ATP + UDP N acetylmuramoyl L alanyl D glutamate => ADP + H + Phosphate + UDP N acetylmuramoyl L alanyl D gamma glutamyl meso 2 6 diaminopimelate | cytoplasm | 6.3.2.13 | llmg_1989 | -
UDP N acetylglucosamine N acetylmuramyl pentapeptide pyrophosphoryl undecaprenol N acetylglucosamine transferase | Undecaprenyl diphospho N acetylmuramoyl L alanyl D glutamyl L lysyl D alanyl D alanine + UDP N acetyl D glucosamine => H + Undecaprenyl diphospho N acetylmuramoyl N acetylglucosamine L alanyl D glutamyl L lysyl D alanyl D alanine + UDP | cytoplasm | 2.4.1.227 | llmg_0913 | -
peptidoglycan glycosyltransferase | Undecaprenyl diphospho N acetylmuramoyl N acetylglucosamine L alanyl D glutamyl L lysyl D alanyl D alanine => peptidoglycan + Undecaprenyl_diphosphate | cytoplasm | - | (llmg_0511 and llmg_2392 and llmg_1679) or (llmg_0511 and llmg_2392 and llmg_0358) | -
N hydroxyarylamine O acetyltransferase | Acetyl_CoA + N_Hydroxyarylamine => N_Acetoxyarylamine + Coenzyme_A | cytoplasm | - | llmg_0500 | -
beta ketoacyl ACP synthase III | Acetyl_CoA + H + Malonyl acyl carrier protein => Acetoacetyl acyl carrier protein + CO2 + Coenzyme_A | cytoplasm | - | x(375) | -
3R 3 Hydroxybutanoyl acyl carrier proteinNADP oxidoreductase | Acetoacetyl acyl carrier protein + H + Nicotinamide adenine dinucleotide phosphate reduced => 3R 3 Hydroxybutanoyl acyl carrier protein + NADP+ | cytoplasm | - | llmg_1784 | -
3R 3 Hydroxybutanoyl acyl carrier protein hydro lyase | 3R 3 Hydroxybutanoyl acyl carrier protein => But 2 enoyl acyl carrier protein + H2O | cytoplasm | - | llmg_0538 or llmg_1781 | -
Butyryl acyl carrier proteinmalonyl CoA C acyltransferase | But 2 enoyl acyl carrier protein + H + Nicotinamide adenine dinucleotide reduced => Butyryl acyl carrier protein + NAD+ | cytoplasm | - | llmg_0539 | -
Butyryl acyl carrier proteinmalonyl acyl carrier proteinC acyltransferase decarboxylating | Butyryl acyl carrier protein + H + Malonyl acyl carrier protein => 3 Oxohexanoyl acyl carrier protein + Acyl carrier Protein + CO2 | cytoplasm | - | llmg_1783 | -
3R 3 Hydroxyhexanoyl acyl carrier proteinNADP oxidoreductase | 3 Oxohexanoyl acyl carrier protein + H + Nicotinamide adenine dinucleotide phosphate reduced => R 3 Hydroxyhexanoyl acp + NADP+ | cytoplasm | - | llmg_1784 | -
3R 3 Hydroxybutanoyl acyl carrier protein hydro lyase | R 3 Hydroxyhexanoyl acp => trans Hex 2 enoyl acp + H2O | cytoplasm | - | llmg_0538 or llmg_1781 | -
Hexanoyl acyl carrier proteinmalonyl CoA C acyltransferase | trans Hex 2 enoyl acp + H + Nicotinamide adenine dinucleotide reduced => Hexanoyl acyl carrier protein + NAD+ | cytoplasm | - | llmg_0539 | -
Hexanoyl acyl carrier proteinmalonyl acyl carrier protein C acyltransferase | H + Hexanoyl acyl carrier protein + Malonyl acyl carrier protein => 3 Oxooctanoyl acyl carrier protein + Acyl carrier Protein + CO2 | cytoplasm | - | llmg_1783 | -
3R 3 Hydroxyoctanoyl acyl carrier proteinNADP oxidoreductase | 3 Oxooctanoyl acyl carrier protein + H + Nicotinamide adenine dinucleotide phosphate reduced => R 3 Hydroxyoctanoyl acyl carrier protein + NADP+ | cytoplasm | - | llmg_1784 | -
3R 3 Hydroxybutanoyl acyl carrier protein hydro lyase | R 3 Hydroxyoctanoyl acyl carrier protein => trans Oct 2 enoyl acp + H2O | cytoplasm | - | llmg_0538 or llmg_1781 | -
Octanoyl acyl carrier proteinmalonyl CoA C acyltransferase | trans Oct 2 enoyl acp + H + Nicotinamide adenine dinucleotide reduced => NAD+ + Octanoyl acyl carrier protein | cytoplasm | - | llmg_0539 | -
Octanoyl acyl carrier proteinmalonyl acyl carrier protein C acyltransferase decarboxylating | H + Malonyl acyl carrier protein + Octanoyl acyl carrier protein => 3 Oxodecanoyl acyl carrier protein + Acyl carrier Protein + CO2 | cytoplasm | - | llmg_1783 | -
3R 3 Hydroxydecanoyl acyl carrier proteinNADP oxidoreductase | 3 Oxodecanoyl acyl carrier protein + H + Nicotinamide adenine dinucleotide phosphate reduced => 3R 3 Hydroxydecanoyl acyl carrier protein + NADP+ | cytoplasm | - | llmg_1784 | -
3R 3 Hydroxybutanoyl acyl carrier protein hydro lyase | 3R 3 Hydroxydecanoyl acyl carrier protein => trans Dec 2 enoyl acyl carrier protein + H2O | cytoplasm | - | llmg_0538 or llmg_1781 | -
Decanoyl acyl carrier proteinmalonyl CoA C acyltransferase | trans Dec 2 enoyl acyl carrier protein + H + Nicotinamide adenine dinucleotide reduced => Decanoyl acyl carrier protein + NAD+ | cytoplasm | - | llmg_0539 | -
Decanoyl acyl carrier proteinmalonyl acyl carrier protein C acyltransferase | Decanoyl acyl carrier protein + H + Malonyl acyl carrier protein => 3 Oxododecanoyl acyl carrier protein + Acyl carrier Protein + CO2 | cytoplasm | - | llmg_1783 | -
3R 3 Hydroxydodecanoyl acyl carrier proteinNADP oxidoreductase | 3 Oxododecanoyl acyl carrier protein + H + Nicotinamide adenine dinucleotide phosphate reduced => R 3 Hydroxydodecanoyl acyl carrier protein + NADP+ | cytoplasm | - | llmg_1784 | -
3R 3 Hydroxybutanoyl acyl carrier protein hydro lyase | R 3 Hydroxydodecanoyl acyl carrier protein => trans Dodec 2 enoyl acyl carrier protein + H2O | cytoplasm | - | llmg_0538 or llmg_1781 | -
Dodecanoyl acyl carrier protein malonyl CoA C acyltransferase | trans Dodec 2 enoyl acyl carrier protein + H + Nicotinamide adenine dinucleotide reduced => Dodecanoyl acyl carrier protein + NAD+ | cytoplasm | - | llmg_0539 | -